# Nucleotide excision repair - Phaeobacter sp. LSS9
KEGG pathway phq03420
Organism: Phaeobacter sp. LSS9 (Prokaryotes > Bacteria > Alphaproteobacteria > Phaeobacter)
Projected from a reference pathway through KEGG orthologs, so not all of it need apply to this organism.
Class: Genetic Information Processing > Replication and repair

Nucleotide excision repair (NER) is a mechanism to recognize and repair bulky DNA damage caused by compounds, environmental carcinogens, and exposure to UV-light. In humans hereditary defects in the NER pathway are linked to at least three diseases: xeroderma pigmentosum (XP), Cockayne syndrome (CS), and trichothiodystrophy (TTD). The repair of damaged DNA involves at least 30 polypeptides within two different sub-pathways of NER known as transcription-coupled repair (TCR-NER) and global genome repair (GGR-NER). TCR refers to the expedited repair of lesions located in the actively transcribed strand of genes by RNA polymerase II (RNAP II). In GGR-NER the first step of damage recognition involves XPC-hHR23B complex together with XPE complex (in prokaryotes, uvrAB complex). The following steps of GGR-NER and TCR-NER are similar.

Genes
- mfd (D1820_03445): transcription-repair coupling factor [K03723; EC 5.6.2.4]
- uvrA (D1820_04640): excinuclease ABC subunit UvrA [K03701]
- uvrB (D1820_07765): excinuclease ABC subunit UvrB [K03702]
- uvrC (D1820_14290): excinuclease ABC subunit UvrC [K03703]
- D1820_00490: DNA helicase II [K03657; EC 5.6.2.4]
- D1820_13635: DNA polymerase I [K02335; EC 2.7.7.7]
- ligA (D1820_03175): NAD-dependent DNA ligase LigA [K01972; EC 6.5.1.2]
